KBase model GCF_001688625.1: Folate biosynthesis
Organism: Flavonifractor plautii
4 reactions and 2 genes.
The model file names no subsystems; reactions are grouped by the subsystem or pathway that their identifiers have in BiGG, VMH, KEGG or MetaCyc, so a group may be only a fragment of its pathway.

1. 2-Amino-4-hydroxy-6-(erythro-1,2,3-trihydroxypropyl) dihydropteridine triphosphate phosphohydrolase (alkaline optimum), EC 3.1.3.1
   3 H2O + 7,8-Dihydroneopterin 3'-triphosphate → 3 Phosphate + 3 H+ + Dihydroneopterin  (cytosol)
   Genes: A4U99_RS12870 and A4U99_RS00810

2. 2-amino-4-hydroxy-6-(D-erythro-1,2,3-trihydroxypropyl)-7,8-dihydropteridine glycolaldehyde-lyase, EC 4.1.2.25
   Dihydroneopterin → Glycolaldehyde + 6-hydroxymethyl dihydropterin  (cytosol)

3. 2-amino-4-hydroxy-6-hydroxymethyl-7,8-dihydropteridine:4-aminobenzoate 2-amino-4-hydroxydihydropteridine-6-methenyltransferase, EC 2.5.1.15
   ABEE + 6-hydroxymethyl dihydropterin → H2O + Dihydropteroate  (cytosol)

4. 7,8-dihydropteroate:L-glutamate ligase (ADP-forming), EC 6.3.2.12, 6.3.2.17
   ATP + L-Glutamate + Dihydropteroate → ADP + Phosphate + H+ + Dihydrofolate  (cytosol)

Genes: A4U99_RS12870, A4U99_RS00810